One subsystem of 163 (SBRG/bigg_models), a genome-scale metabolic model of an organism or community that the file does not name: 217 reactions and 173 genes (part 1 of 2).

1. Acyl-carrier protein synthase, EC 2.7.8.7
   Coenzyme A + apoprotein => Adenosine 3',5'-bisphosphate + acyl carrier protein + H+  (cytosol)
   Genes: SFV_3478 or SFV_2626

2. 4-amino-4-deoxychorismate synthase, EC 2.6.1.85
   L-Glutamine + chorismate => 4-amino-4-deoxychorismate + L-Glutamate  (cytosol)
   Genes: SFV_3366 and SFV_1417

3. 4-aminobenzoate synthase, EC 4.1.3.38
   4-amino-4-deoxychorismate => 4-Aminobenzoate + Pyruvate + H+  (cytosol)
   Genes: SFV_1116

4. Dihydropteroate synthase, EC 2.5.1.15
   4-Aminobenzoate + 6-hydroxymethyl-dihydropterin pyrophosphate => Diphosphate + Dihydropteroate  (cytosol)
   Genes: SFV_3207

5. Dihydrofolate synthase, EC 6.3.2.12, 6.3.2.17
   Dihydropteroate + L-Glutamate + ATP => ADP + H+ + 7,8-Dihydrofolate + Phosphate  (cytosol)
   Genes: SFV_2384

6. Dihydrofolate reductase, EC 1.5.1.3
   Nicotinamide adenine dinucleotide phosphate - reduced + 7,8-Dihydrofolate + H+ <=> Nicotinamide adenine dinucleotide phosphate + 5,6,7,8-Tetrahydrofolate  (cytosol)
   Genes: SFV_1621 or SFV_0042

7. 1-deoxy-D-xylulose 5-phosphate synthase, EC 2.2.1.7
   Pyruvate + H+ + Glyceraldehyde 3-phosphate => CO2 + 1-deoxy-D-xylulose 5-phosphate  (cytosol)
   Genes: SFV_0385

8. 1-deoxy-D-xylulose reductoisomerase, EC 1.1.1.267
   Nicotinamide adenine dinucleotide phosphate - reduced + 1-deoxy-D-xylulose 5-phosphate + H+ => Nicotinamide adenine dinucleotide phosphate + 2-C-methyl-D-erythritol 4-phosphate  (cytosol)
   Genes: SFV_0156

9. 2-C-methyl-D-erythritol 4-phosphate cytidylyltransferase, EC 2.7.7.60
   2-C-methyl-D-erythritol 4-phosphate + H+ + CTP => Diphosphate + 4-(cytidine 5'-diphospho)-2-C-methyl-D-erythritol  (cytosol)
   Genes: SFV_2751

10. 4-(cytidine 5'-diphospho)-2-C-methyl-D-erythritol kinase, EC 2.7.1.148
   ATP + 4-(cytidine 5'-diphospho)-2-C-methyl-D-erythritol => 2-phospho-4-(cytidine 5'-diphospho)-2-C-methyl-D-erythritol + ADP + H+  (cytosol)
   Genes: SFV_1222

11. 2-C-methyl-D-erythritol 2,4-cyclodiphosphate synthase, EC 4.6.1.12
   2-phospho-4-(cytidine 5'-diphospho)-2-C-methyl-D-erythritol => 2-C-methyl-D-erythritol 2,4-cyclodiphosphate + CMP  (cytosol)
   Genes: SFV_2752

12. 2C-methyl-D-erythritol 2,4 cyclodiphosphate dehydratase
   2-C-methyl-D-erythritol 2,4-cyclodiphosphate + 2 Flavodoxin reduced + H+ => 2 flavodoxin semi oxidized + H2O + 1-hydroxy-2-methyl-2-(E)-butenyl 4-diphosphate  (cytosol)
   Genes: (SFV_2943 and SFV_2562) or (SFV_0647 and SFV_2562)

13. 1-hydroxy-2-methyl-2-(E)-butenyl 4-diphosphate reductase (dmpp), EC 1.17.1.2
   1-hydroxy-2-methyl-2-(E)-butenyl 4-diphosphate + Nicotinamide adenine dinucleotide - reduced + H+ => Dimethylallyl diphosphate + Nicotinamide adenine dinucleotide + H2O  (cytosol)
   Genes: SFV_0023

14. Dimethylallyltranstransferase, EC 2.5.1.1
   Dimethylallyl diphosphate + Isopentenyl diphosphate => Diphosphate + Geranyl diphosphate  (cytosol)
   Genes: SFV_0386

15. Geranyltranstransferase, EC 2.5.1.10
   Geranyl diphosphate + Isopentenyl diphosphate => Farnesyl diphosphate + Diphosphate  (cytosol)
   Genes: SFV_0386

16. Octaprenyl pyrophosphate synthase, EC 2.5.1.90
   Farnesyl diphosphate + 5 Isopentenyl diphosphate => 5 Diphosphate + all-trans-Octaprenyl diphosphate  (cytosol)
   Genes: SFV_3217

17. 1,4-dihydroxy-2-naphthoate octaprenyltransferase, EC 2.5.1.74
   all-trans-Octaprenyl diphosphate + 1,4-Dihydroxy-2-naphthoate + H+ => Diphosphate + CO2 + 2-Demethylmenaquinol 8  (cytosol)
   Genes: SFV_4001

18. S-adenosylmethione:2-demthylmenaquinole methyltransferase (menaquinone 8), EC 2.1.1.163
   S-Adenosyl-L-methionine + 2-Demethylmenaquinol 8 => S-Adenosyl-L-homocysteine + H+ + Menaquinol 8  (cytosol)
   Genes: SFV_3665

19. Hydroxybenzoate octaprenyltransferase, EC 2.5.1.39
   4-Hydroxybenzoate + all-trans-Octaprenyl diphosphate => 3-Octaprenyl-4-hydroxybenzoate + Diphosphate  (cytosol)
   Genes: SFV_4173

20. Octaprenyl-hydroxybenzoate decarboxylase, EC 4.1.1.98
   H+ + 3-Octaprenyl-4-hydroxybenzoate => CO2 + 2-Octaprenylphenol  (cytosol)
   Genes: SFV_3657 and SFV_2380

21. 2-Octaprenylphenol hydroxylase
   0.5 O2 + 2-Octaprenylphenol => 2-Octaprenyl-6-hydroxyphenol  (cytosol)
   Genes: SFV_3663

22. 2-octaprenyl-6-hydroxyphenol methylase, EC 2.1.1.222
   S-Adenosyl-L-methionine + 2-Octaprenyl-6-hydroxyphenol => S-Adenosyl-L-homocysteine + 2-Octaprenyl-6-methoxyphenol + H+  (cytosol)
   Genes: SFV_2303

23. 2-octaprenyl-6-methoxyphenol hydroxylase
   0.5 O2 + 2-Octaprenyl-6-methoxyphenol => 2-Octaprenyl-6-methoxy-1,4-benzoquinol  (cytosol)
   Genes: SFV_2955

24. 2-Octaprenyl-6-methoxy-benzoquinol methylase, EC 2.1.1.201
   S-Adenosyl-L-methionine + 2-Octaprenyl-6-methoxy-1,4-benzoquinol => 2-Octaprenyl-3-methyl-6-methoxy- 1,4-benzoquinol + S-Adenosyl-L-homocysteine + H+  (cytosol)
   Genes: SFV_3665

25. 2-Octaprenyl-3-methyl-6-methoxy-1,4-benzoquinol hydroxylase
   0.5 O2 + 2-Octaprenyl-3-methyl-6-methoxy- 1,4-benzoquinol => 2-Octaprenyl-3-methyl-5-hydroxy-6-methoxy-1,4-benzoquinol  (cytosol)
   Genes: SFV_0665

26. 3-Dimethylubiquinonol 3-methyltransferase, EC 2.1.1.64
   S-Adenosyl-L-methionine + 2-Octaprenyl-3-methyl-5-hydroxy-6-methoxy-1,4-benzoquinol => S-Adenosyl-L-homocysteine + Ubiquinol-8 + H+  (cytosol)
   Genes: SFV_2303

27. 2-Octaprenyl-3-methyl-6-methoxy-1,4-benzoquinol hydroxylase (anaerobic)
   Nicotinamide adenine dinucleotide + 2-Octaprenyl-3-methyl-6-methoxy- 1,4-benzoquinol + 3 H2O + 2 ATP => 2-Octaprenyl-3-methyl-5-hydroxy-6-methoxy-1,4-benzoquinol + Nicotinamide adenine dinucleotide - reduced + 2 Phosphate + 2 ADP + 3 H+  (cytosol)

28. 2-octaprenyl-6-methoxyphenol hydroxylase (anaerobic)
   3 H2O + Nicotinamide adenine dinucleotide + 2 ATP + 2-Octaprenyl-6-methoxyphenol => Nicotinamide adenine dinucleotide - reduced + 2-Octaprenyl-6-methoxy-1,4-benzoquinol + 2 Phosphate + 3 H+ + 2 ADP  (cytosol)

29. 2-Octaprenylphenol hydroxylase (anaerobic)
   3 H2O + Nicotinamide adenine dinucleotide + 2 ATP + 2-Octaprenylphenol => Nicotinamide adenine dinucleotide - reduced + 2-Octaprenyl-6-hydroxyphenol + 3 H+ + 2 ADP + 2 Phosphate  (cytosol)

30. Undecaprenyl diphosphate synthase, EC 2.5.1, 2.5.1.31, 2.5.1.
   Farnesyl diphosphate + 8 Isopentenyl diphosphate => 8 Diphosphate + Undecaprenyl diphosphate  (cytosol)
   Genes: SFV_0157

31. Isopentenyl-diphosphate D-isomerase, EC 5.3.3.2
   Isopentenyl diphosphate <=> Dimethylallyl diphosphate  (cytosol)
   Genes: SFV_2937

32. 1-hydroxy-2-methyl-2-(E)-butenyl 4-diphosphate reductase (ipdp), EC 1.17.1.2
   Nicotinamide adenine dinucleotide - reduced + H+ + 1-hydroxy-2-methyl-2-(E)-butenyl 4-diphosphate => H2O + Nicotinamide adenine dinucleotide + Isopentenyl diphosphate  (cytosol)
   Genes: SFV_0023

33. 2C-methyl-D-erythritol 2,4 cyclodiphosphate dehydratase
   2-C-methyl-D-erythritol 2,4-cyclodiphosphate + Nicotinamide adenine dinucleotide - reduced => H2O + Nicotinamide adenine dinucleotide + 1-hydroxy-2-methyl-2-(E)-butenyl 4-diphosphate  (cytosol)
   Genes: SFV_2562

34. Pyridoxine 5'-phosphate synthase
   Nicotinamide adenine dinucleotide + O-Phospho-4-hydroxy-L-threonine + 1-deoxy-D-xylulose 5-phosphate => Nicotinamide adenine dinucleotide - reduced + 2 H2O + CO2 + H+ + Pyridoxine 5'-phosphate + Phosphate  (cytosol)
   Genes: SFV_0046 and SFV_2627

35. Pyridoxine 5'-phosphate oxidase (anaerboic
   Pyridoxine 5'-phosphate + Nicotinamide adenine dinucleotide => Pyridoxal 5'-phosphate + H+ + Nicotinamide adenine dinucleotide - reduced  (cytosol)

36. D-alanine transaminase
   Pyridoxal 5'-phosphate + D-Alanine => Pyridoxamine 5'-phosphate + Pyruvate  (cytosol)
   Genes: SFV_2599 or SFV_0858

37. Hypothetical enyme, EC 3.1.3.74
   H2O + Pyridoxamine 5'-phosphate => Phosphate + Pyridoxamine  (cytosol)

38. Pyridoxamine kinase, EC 2.7.1.35
   Pyridoxamine + ATP => Pyridoxamine 5'-phosphate + H+ + ADP  (cytosol)
   Genes: SFV_2470

39. Pyridoxamine 5'-phosphate oxidase, EC 1.4.3.5
   H2O + Pyridoxamine 5'-phosphate + O2 => Ammonium + Pyridoxal 5'-phosphate + Hydrogen peroxide  (cytosol)
   Genes: SFV_1655

40. Alanine transaminase
   Pyridoxal 5'-phosphate + L-Alanine => Pyruvate + Pyridoxamine 5'-phosphate  (cytosol)
   Genes: SFV_0858 or SFV_2599

41. Pyridoxal 5-phosphate phosphatase, EC 3.1.3.74
   Pyridoxal 5'-phosphate + H2O => Pyridoxal + Phosphate  (cytosol)
   Genes: SFV_0420 or SFV_3672 or SFV_0574

42. Pyridoxal kinase, EC 2.7.1.35
   Pyridoxal + ATP => Pyridoxal 5'-phosphate + H+ + ADP  (cytosol)
   Genes: SFV_1653 or SFV_2470

43. Pyridoxine 5'-phosphate oxidase, EC 1.4.3.5
   O2 + Pyridoxine 5'-phosphate => Pyridoxal 5'-phosphate + Hydrogen peroxide  (cytosol)
   Genes: SFV_1655

44. Pyridoxine 5-phosphate phosphatase, EC 3.1.3.74
   H2O + Pyridoxine 5'-phosphate => Phosphate + Pyridoxine  (cytosol)
   Genes: SFV_0574

45. Pyridoxine kinase, EC 2.7.1.35
   Pyridoxine + ATP => Pyridoxine 5'-phosphate + ADP + H+  (cytosol)
   Genes: SFV_2470

46. Thiazole phosphate synthesis
   IscS with bound sulfur + Nicotinamide adenine dinucleotide phosphate - reduced + 1-deoxy-D-xylulose 5-phosphate + H+ + dehydroglycine + ATP => 4-Methyl-5-(2-phosphoethyl)-thiazole + Diphosphate + 2 H2O + CO2 + AMP + IscS sulfur acceptor protein + Nicotinamide adenine dinucleotide phosphate  (cytosol)
   Genes: SFV_2578 and SFV_4064 and SFV_4061 and SFV_0388 and SFV_4062

47. Thiamine-phosphate diphosphorylase, EC 2.5.1.3
   4-Methyl-5-(2-phosphoethyl)-thiazole + H+ + 2-Methyl-4-amino-5-hydroxymethylpyrimidine diphosphate => Diphosphate + Thiamin monophosphate  (cytosol)
   Genes: SFV_4065

48. Thiamine-phosphate kinase, EC 2.7.4.16
   Thiamin monophosphate + ATP => Thiamine diphosphate + ADP  (cytosol)
   Genes: SFV_0382

49. Thiamin pyrophosphatase, EC 3.6.1, 3.6.1.-, 3.6.1.15
   H2O + Thiamine diphosphate => Thiamin monophosphate + Phosphate + H+  (cytosol)
   Genes: SFV_1169

50. ThDP adenylyl transferase, EC 2.7.7
   Thiamine diphosphate + H+ + ADP => adenosine thiamine triphosphate + Phosphate  (cytosol)

51. ISC Cysteine desulfuration
   L-Cysteine + IscS sulfur acceptor protein => IscS with bound sulfur + L-Alanine  (cytosol)
   Genes: SFV_2578

52. 8-amino-7-oxononanoate synthase, EC 2.3.1.47
   L-Alanine + Pimeloyl-[acyl-carrier protein] => CO2 + acyl carrier protein + 8-Amino-7-oxononanoate  (cytosol)
   Genes: SFV_0759

53. Adenosylmethionine-8-amino-7-oxononanoate transaminase, EC 2.6.1.62
   8-Amino-7-oxononanoate + S-Adenosyl-L-methionine <=> 7,8-Diaminononanoate + S-Adenosyl-4-methylthio-2-oxobutanoate  (cytosol)
   Genes: SFV_0758

54. Dethiobiotin synthase, EC 6.3.3.3
   7,8-Diaminononanoate + CO2 + ATP => Dethiobiotin + Phosphate + 3 H+ + ADP  (cytosol)
   Genes: SFV_0761

55. Biotin synthase
   [2Fe-2S] iron-sulfur cluster + Dethiobiotin + S-Adenosyl-L-methionine => [2Fe-1S] desulfurated iron-sulfur cluster + L-Methionine + Biotin + 5'-Deoxyadenosine + H+  (cytosol)
   Genes: SFV_0757

56. ISC [2Fe-2S] regeneration
   IscS with bound sulfur + IscU scaffold protein + [2Fe-1S] desulfurated iron-sulfur cluster => IscU with bound [2Fe-2S] cluster + 4 H+ + IscS sulfur acceptor protein  (cytosol)
   Genes: SFV_2578 and SFV_2577

57. ISC [2Fe-2S] Synthesis II
   2 IscS with bound sulfur + IscU with bound [2Fe-2S] cluster + 2 Fe2+ + Flavin adenine dinucleotide reduced => IscU with two bound [2Fe-2S] clusters + 2 IscS sulfur acceptor protein + 6 H+ + Flavin adenine dinucleotide oxidized  (cytosol)
   Genes: SFV_3695 and SFV_2578 and SFV_2577

58. ISC [4Fe-4S] Reduction
   IscU with two bound [2Fe-2S] clusters + Flavin adenine dinucleotide reduced + 2 H+ => Flavin adenine dinucleotide oxidized + IscU with bound [4Fe-4S] cluster  (cytosol)
   Genes: SFV_2577

59. ISC [4Fe-4S] Transfer
   4 H+ + IscU with bound [4Fe-4S] cluster => IscU scaffold protein + [4Fe-4S] iron-sulfur cluster  (cytosol)
   Genes: SFV_2576 and SFV_2577

60. Iron-sulfur cluster damage (peroxide, spontaneous)
   Hydrogen peroxide + 2 [4Fe-4S] iron-sulfur cluster + 2 H+ => 2 H2O + 2 [3Fe-4S] damaged iron-sulfur cluster + 2 Fe3+  (cytosol)
   Genes: none (spontaneous)

61. Iron-sulfur cluster repair
   Fe2+ + [3Fe-4S] damaged iron-sulfur cluster => [4Fe-4S] iron-sulfur cluster  (cytosol)
   Genes: SFV_4278

62. Iron-sulfur cluster damage (nitrous oxide, spontaneous)
   2 [4Fe-4S] iron-sulfur cluster + 2 Nitric oxide + 2 H+ => 2 [3Fe-4S] damaged iron-sulfur cluster + 2 Fe3+ + Nitrous oxide + H2O  (cytosol)
   Genes: none (spontaneous)

63. Fe(III) reduction
   2 Fe3+ + Flavin adenine dinucleotide reduced => 2 Fe2+ + 2 H+ + Flavin adenine dinucleotide oxidized  (cytosol)
   Genes: SFV_3656

64. Ferrochelatase, EC 4.99.1.1
   Fe2+ + Protoporphyrin => 2 H+ + Protoheme  (cytosol)
   Genes: SFV_0448

65. ISC [2Fe-2S] Synthesis
   IscU scaffold protein + 2 IscS with bound sulfur + 2 Fe2+ + Flavin adenine dinucleotide reduced => IscU with bound [2Fe-2S] cluster + 6 H+ + Flavin adenine dinucleotide oxidized + 2 IscS sulfur acceptor protein  (cytosol)
   Genes: SFV_3695 and SFV_2578 and SFV_2577

66. ISC [2Fe-2S] Transfer
   IscU with bound [2Fe-2S] cluster + 4 H+ => [2Fe-2S] iron-sulfur cluster + IscU scaffold protein  (cytosol)
   Genes: SFV_2576 and SFV_2577

67. SUF [2Fe-2S] Synthesis
   SufBCD scaffold complex + 2 Fe2+ + H2O + Flavin adenine dinucleotide reduced + 2 SufSE with bound sulfur + ATP => 2 SufSE sulfur acceptor complex + 7 H+ + Phosphate + Flavin adenine dinucleotide oxidized + SufBCD with bound [2Fe-2S] cluster + ADP  (cytosol)
   Genes: SFV_3695 and SFV_1706 and SFV_1705 and SFV_1704 and SFV_1702 and SFV_1703

68. SUF [2Fe-2S] Synthesis II
   2 Fe2+ + H2O + Flavin adenine dinucleotide reduced + 2 SufSE with bound sulfur + ATP + SufBCD with bound [2Fe-2S] cluster => 2 SufSE sulfur acceptor complex + 7 H+ + SufBCD with two bound [2Fe-2S] clusters + Phosphate + ADP + Flavin adenine dinucleotide oxidized  (cytosol)
   Genes: SFV_3695 and SFV_1706 and SFV_1705 and SFV_1704 and SFV_1702 and SFV_1703

69. SUF [4Fe-4S] Reduction
   SufBCD with two bound [2Fe-2S] clusters + Flavin adenine dinucleotide reduced + 2 H+ => SufBCD with bound [4Fe-4S] cluster + Flavin adenine dinucleotide oxidized  (cytosol)
   Genes: SFV_1706 and SFV_1705 and SFV_1704

70. SUF [4Fe-4S] Transfer
   SufBCD with bound [4Fe-4S] cluster + 4 H+ => SufBCD scaffold complex + [4Fe-4S] iron-sulfur cluster  (cytosol)
   Genes: SFV_1707 and SFV_1706 and SFV_1705 and SFV_1704

71. Lipoate synthase
   2 S-Adenosyl-L-methionine + Nicotinamide adenine dinucleotide + octanoate (protein bound) + [4Fe-4S] iron-sulfur cluster + H+ => 2 L-Methionine + [2Fe-2S] iron-sulfur cluster + 2 5'-Deoxyadenosine + lipoate (protein bound) + 2 Fe2+ + Nicotinamide adenine dinucleotide - reduced  (cytosol)
   Genes: SFV_0698

72. 5'-deoxyadenosine nuclosidase
   H2O + 5'-Deoxyadenosine => Adenine + 5'-deoxyribose  (cytosol)
   Genes: SFV_0144

73. Sirohydrochlorin ferrochelatase, EC 4.99.1.4
   sirohydrochlorin + Fe2+ => Siroheme + 3 H+  (cytosol)
   Genes: SFV_3374

74. SUF [2Fe-2S] regeneration
   [2Fe-1S] desulfurated iron-sulfur cluster + H2O + SufSE with bound sulfur + SufBCD scaffold complex + ATP => SufSE sulfur acceptor complex + SufBCD with bound [2Fe-2S] cluster + 5 H+ + Phosphate + ADP  (cytosol)
   Genes: SFV_1706 and SFV_1705 and SFV_1704 and SFV_1702 and SFV_1703

75. SUF [2Fe-2S] Transfer
   SufBCD with bound [2Fe-2S] cluster + 4 H+ => [2Fe-2S] iron-sulfur cluster + SufBCD scaffold complex  (cytosol)
   Genes: SFV_1707 and SFV_1706 and SFV_1705 and SFV_1704

76. SUF Cysteine desulfuration
   L-Cysteine + SufSE sulfur acceptor complex => SufSE with bound sulfur + L-Alanine  (cytosol)
   Genes: SFV_1702 and SFV_1703

77. MoaD sulfuration (nadh, assumed)
   IscS with bound sulfur + Nicotinamide adenine dinucleotide - reduced + MoaD Protein with bound AMP => AMP + Nicotinamide adenine dinucleotide + MoaD Protein with thiocarboxylate + IscS sulfur acceptor protein  (cytosol)
   Genes: SFV_2578 and SFV_0767

78. Molybdopterin synthase
   cyclic pyranopterin monophosphate + 2 MoaD Protein with thiocarboxylate + Cu2+ => 2 MoaD Protein with carboxylate + 5 H+ + molybdopterin  (cytosol)
   Genes: SFV_0767 and SFV_0768

79. Molybdopterin synthase sulfurylase
   MoaD Protein with carboxylate + ATP + H+ => Diphosphate + MoaD Protein with bound AMP  (cytosol)
   Genes: SFV_0809

80. Molybdopterin adenylyltransferase, EC 2.7.7.75
   molybdopterin + ATP + H+ => Diphosphate + adenylated molybdopterin  (cytosol)
   Genes: SFV_0008

81. Bis-molybdenum cofactor synthase
   adenylated molybdopterin + molybdenum cofactor => bis-molybdenum cofactor + Cu2+ + AMP  (cytosol)
   Genes: SFV_0810

82. Bis-molybdopterin guanine dinucleotide synthase (single GDP)
   H+ + GTP + bis-molybdenum cofactor => bis-molybdopterin mono-guanine dinucleotide + Diphosphate  (cytosol)
   Genes: SFV_3644 or (SFV_3644 and SFV_3645)

83. Bis-molybdopterin guanine dinucleotide synthase
   bis-molybdopterin mono-guanine dinucleotide + H+ + GTP => Diphosphate + bis-molybdopterin guanine dinucleotide  (cytosol)
   Genes: SFV_3644 or (SFV_3644 and SFV_3645)

84. Tungsten bispterin cofactor synthase
   adenylated molybdopterin + tungsten binding cofactor => tungsten bispterin cofactor + AMP + Cu2+  (cytosol)
   Genes: SFV_0810

85. Tungsten bispterin guanine dinucleotide synthase (single GDP)
   tungsten bispterin cofactor + H+ + GTP => Diphosphate + tungsten bispterin cofactor mono-guanine dinucleotide  (cytosol)
   Genes: SFV_3644 or (SFV_3644 and SFV_3645)

86. Tungsten bispterin guanine dinucleotide synthase
   tungsten bispterin cofactor mono-guanine dinucleotide + H+ + GTP => Diphosphate + tungsten bispterin cofactor guanine dinucleotide  (cytosol)
   Genes: SFV_3644 or (SFV_3644 and SFV_3645)

87. Molybdenum cofactor synthase
   adenylated molybdopterin + Molybdate + 2 H+ => molybdenum cofactor + AMP + H2O + Cu2+  (cytosol)
   Genes: SFV_0810

88. Molybdopterin guanine dinucleotide synthase
   molybdenum cofactor + H+ + GTP => Diphosphate + molybdopterin guanine dinucleotide  (cytosol)
   Genes: SFV_3644 or (SFV_3644 and SFV_3645)

89. Tungsten pterin cofactor synthase
   adenylated molybdopterin + 2 H+ + tungstate => H2O + tungsten binding cofactor + AMP + Cu2+  (cytosol)
   Genes: SFV_0810

90. Thiazole phosphate synthesis
   L-Tyrosine + 1-deoxy-D-xylulose 5-phosphate + ATP + L-Cysteine => 4-Methyl-5-(2-phosphoethyl)-thiazole + Diphosphate + AMP + CO2 + L-Alanine + 4-Hydroxy-benzyl-alcohol + H+ + H2O  (cytosol)
   Genes: SFV_2578 and SFV_4064 and (SFV_4061 and SFV_4063) and SFV_0388 and SFV_4062

91. Gamma-glutamylcysteine synthetase, EC 6.3.2.2
   L-Cysteine + L-Glutamate + ATP => ADP + gamma-L-Glutamyl-L-cysteine + Phosphate + H+  (cytosol)
   Genes: SFV_2816

92. Glutathione synthetase, EC 6.3.2.3
   Glycine + gamma-L-Glutamyl-L-cysteine + ATP => Reduced glutathione + Phosphate + H+ + ADP  (cytosol)
   Genes: SFV_3001

93. Formaldehyde glutathione ligase (spontaneous), EC 4.4.1.22
   Reduced glutathione + Formaldehyde <=> hydroxymethylglutathione  (cytosol)
   Genes: none (spontaneous)

94. Glutathione oxidoreductase, EC 1.8.1.7
   Nicotinamide adenine dinucleotide phosphate - reduced + Oxidized glutathione + H+ <=> 2 Reduced glutathione + Nicotinamide adenine dinucleotide phosphate  (cytosol)
   Genes: SFV_3512

95. Glutamyl-tRNA synthetase, EC 6.1.1, 6.1.1.17, 6.1.1.24
   L-Glutamate + tRNA (Glu) + ATP => Diphosphate + AMP + L-Glutamyl-tRNA(Glu)  (cytosol)
   Genes: SFV_2455

96. Glutamyl-tRNA reductase, EC 1.2.1.70
   Nicotinamide adenine dinucleotide phosphate - reduced + L-Glutamyl-tRNA(Glu) + H+ => Nicotinamide adenine dinucleotide phosphate + L-Glutamate 1-semialdehyde + tRNA (Glu)  (cytosol)
   Genes: SFV_1224

97. Glutamate-1-semialdehyde aminotransferase, EC 5.4.3.8
   L-Glutamate 1-semialdehyde <=> 5-Amino-4-oxopentanoate  (cytosol)
   Genes: SFV_0139

98. Porphobilinogen synthase, EC 4.2.1.24
   2 5-Amino-4-oxopentanoate => H+ + Porphobilinogen + 2 H2O  (cytosol)
   Genes: SFV_0333

99. Hydroxymethylbilane synthase, EC 2.5.1.61, 4.3.1.8
   H2O + 4 Porphobilinogen => 4 Ammonium + Hydroxymethylbilane  (cytosol)
   Genes: SFV_3697

100. Uroporphyrinogen-III synthase, EC 4.2.1.75
   Hydroxymethylbilane => Uroporphyrinogen III + H2O  (cytosol)
   Genes: SFV_3698

101. Uroporphyrinogen methyltransferase, EC 2.1.1.107
   2 S-Adenosyl-L-methionine + Uroporphyrinogen III => 2 S-Adenosyl-L-homocysteine + H+ + dihydrosirohydrochlorin  (cytosol)
   Genes: SFV_3699 or SFV_3374

102. Sirohydrochlorin dehydrogenase (NAD), EC 1.3.1.76
   dihydrosirohydrochlorin + Nicotinamide adenine dinucleotide => sirohydrochlorin + H+ + Nicotinamide adenine dinucleotide - reduced  (cytosol)
   Genes: SFV_3374

103. Sirohydrochlorin cobaltochelatase, EC 4.99.1.3
   Co2+ + dihydrosirohydrochlorin => Cobalt-precorrin-2 + 2 H+  (cytosol)
   Genes: SFV_3374

104. Uroporphyrinogen decarboxylase (uroporphyrinogen III), EC 4.1.1.37
   Uroporphyrinogen III + 4 H+ => 4 CO2 + Coproporphyrinogen III  (cytosol)
   Genes: SFV_4069

105. Coproporphyrinogen oxidase (O2 required), EC 1.3.3.3
   Coproporphyrinogen III + 2 H+ + O2 => 2 H2O + 2 CO2 + Protoporphyrinogen IX  (cytosol)
   Genes: SFV_2488

Subsystem: Cofactor and Prosthetic Group Biosynthesis